AOryzifermentans (Anna-cell/mimeco): tunicamycin biosynthesis
Organism: an organism or community that the file does not name
15 reactions and 2 genes.

reaction | equation | compartment | EC | gene rule | PMID
rxn00076_c0: NAD+ phosphohydrolase | H2O + NAD -> 2 H+ + AMP + Nicotinamide ribonucleotide | cytosol | 3.6.1.9, 3.6.1.19 | WP_089178960.1 or WP_089179386.1 | -
rxn00121_c0: FAD nucleotidohydrolase | H2O + FAD -> 2 H+ + AMP + FMN | cytosol | 3.6.1.9, 3.6.1.19 | WP_089178960.1 or WP_089179386.1 | -
rxn00212_c0: UDP-glucose glucophosphohydrolase | H2O + UDP-glucose -> 2 H+ + UMP + Glucose-1-phosphate | cytosol | 3.6.1.9, 3.6.1.19 | WP_089178960.1 or WP_089179386.1 | -
rxn00301_c0: GTP diphosphohydrolase (diphosphate-forming) | H2O + GTP -> PPi + 2 H+ + GMP | cytosol | 3.6.1.9, 3.6.1.19 | WP_089178960.1 or WP_089179386.1 | -
rxn00359_c0: 3'-phosphoadenylyl-sulfate sulfohydrolase | H2O + 3-phosphoadenylylsulfate -> 2 H+ + Adenosine 3-5-bisphosphate + Sulfate | cytosol | 3.6.1.9, 3.6.1.19 | WP_089178960.1 or WP_089179386.1 | -
rxn00463_c0: Uridine triphosphate pyrophosphohydrolase | H2O + UTP -> PPi + 2 H+ + UMP | cytosol | 3.6.1.9, 3.6.1.19 | WP_089178960.1 or WP_089179386.1 | -
rxn00514_c0: Inosine 5'-triphosphate pyrophosphohydrolase | H2O + ITP -> PPi + 2 H+ + IMP | cytosol | 3.6.1.9, 3.6.1.19 | WP_089178960.1 or WP_089179386.1 | -
rxn01351_c0: 2'-Deoxyguanosine 5'-triphosphate diphosphohydrolase | H2O + dGTP -> PPi + 2 H+ + dGMP | cytosol | 3.6.1.9, 3.6.1.19 | WP_089178960.1 or WP_089179386.1 | -
rxn01519_c0: dUTP nucleotidohydrolase | H2O + dUTP -> PPi + 2 H+ + dUMP | cytosol | 3.6.1.9, 3.6.1.19 | WP_089178960.1 or WP_089179386.1 | -
rxn01962_c0: XTP pyrophosphohydrolase | H2O + XTP -> PPi + 2 H+ + XMP | cytosol | 3.6.1.9, 3.6.1.19 | WP_089178960.1 or WP_089179386.1 | -
rxn02154_c0: Deamino-NAD+ nucleotidohydrolase | H2O + Deamido-NAD -> 2 H+ + AMP + Nicotinate ribonucleotide | cytosol | 3.6.1.9, 3.6.1.19 | WP_089178960.1 or WP_089179386.1 | -
rxn02176_c0: Dephospho-CoA nucleotidohydrolase | H2O + Dephospho-CoA -> 2 H+ + AMP + Phosphopantetheine | cytosol | 3.6.1.9, 3.6.1.19 | WP_089178960.1 or WP_089179386.1 | -
rxn02518_c0: 2'-Deoxyinosine-5'-triphosphate pyrophosphohydrolase | H2O + dITP -> PPi + 2 H+ + dIMP | cytosol | 3.6.1.9, 3.6.1.19 | WP_089178960.1 or WP_089179386.1 | -
rxn05763_c0: Dinucleotide nucleotidohydrolase | H2O + Dinucleotide -> 2 Mononucleotide | cytosol | 3.6.1.9, 3.6.1.19 | WP_089178960.1 or WP_089179386.1 | -
rxn11771_c0: inosine triphosphate pyrophosphatase | H2O + 6-Thioinosine-5'-triphosphate -> PPi + H+ + 6-Thioinosine 5'-monophosphate | cytosol | 3.6.1.9, 3.6.1.19 | WP_089178960.1 or WP_089179386.1 | -

Genes: WP_089178960.1, WP_089179386.1